A KEGG organism pathway
Organism: Vibrio sp. BS-M-Sm-2
Projected from a reference pathway through KEGG orthologs, so not all of it need apply to this organism.
Only part of this genome's gene assignments is listed here.

## Reactions
* Pyruvate => (S)-2-Acetolactate. (S)-2-Acetolactate + CO2 <=> 2 Pyruvate (R00226, EC 2.2.1.6). Catalysed by acetolactate synthase I/III small subunit: ilvN (ACJ3Y0_06540).
* 2-Oxobutanoate => (S)-2-Aceto-2-hydroxybutanoate. Pyruvate + 2-Oxobutanoate <=> (S)-2-Aceto-2-hydroxybutanoate + CO2 (R08648, EC 2.2.1.6). Catalysed by acetolactate synthase I/III small subunit: ilvN.
* L-Threonine => 2-Oxobutanoate. L-Threonine <=> 2-Oxobutanoate + Ammonia (R00996, EC 4.3.1.19). Catalysed by threonine dehydratase: ilvA (ACJ3Y0_08640).

Name of this pathway: Valine, leucine and isoleucine biosynthesis - Vibrio sp. BS-M-Sm-2
KEGG pathway vibr00290
Class: Metabolism > Amino acid metabolism

## Modules complete in this genome
* Isoleucine biosynthesis, threonine => 2-oxobutanoate => isoleucine (M00570)
